The Consensus Genome-Scale Metabolic Model of Yeast (hongzhonglu/digital_cell_course): Pyrimidine metabolism
Organism: Saccharomyces cerevisiae S288C
42 reactions and 28 genes.

reaction | equation | compartment | EC | gene rule | PMID
r_0250: carbamoyl-phosphate synthase (glutamine-hydrolysing) | 2 ATP + bicarbonate + H2O + L-glutamine -> 2 ADP + carbamoyl phosphate + 2 H+ + L-glutamate + phosphate | cytoplasm | 2.1.3.2, 6.3.5.5 | URA2 [YJL130C] and CPA2 [YJR109C] and CPA1 [YOR303W] | -
r_0214: aspartate carbamoyltransferase | carbamoyl phosphate + L-aspartate -> H+ + N-carbamoyl-L-aspartate + phosphate | cytoplasm | 2.1.3.2, 6.3.5.5 | URA2 [YJL130C] | -
r_0349: dihydroorotase | (S)-dihydroorotate + H2O <-> H+ + N-carbamoyl-L-aspartate | cytoplasm | 3.5.2.3 | URA4 [YLR420W] | 2897615
r_0326: dCMP deaminase | dCMP + H+ + H2O <-> ammonium + dUMP | cytoplasm | 3.5.4.12 | DCD1 [YHR144C] | -
r_1045: thymidylate synthase | 5,10-methylenetetrahydrofolate + dUMP -> dihydrofolic acid + dTMP | cytoplasm | 2.1.1.45 | CDC21 [YOR074C] | -
r_1617: 5'-nucleotidase (dTMP) | dTMP + H2O -> phosphate + thymidine | cytoplasm | - | YGK1 [YGL101W] or YBR242W | -
r_2074: thymidine kinase (ATP:thymidine) | ATP + thymidine -> ADP + dTMP + H+ | cytoplasm | - | - | -
r_1079: uridylate kinase (dUMP) | ATP + dUMP -> ADP + dUDP | cytoplasm | 2.7.4.14 | URA6 [YKL024C] | -
r_1618: 5'-nucleotidase (dUMP) | dUMP + H2O -> 2'-deoxyuridine + phosphate | cytoplasm | - | - | -
r_1734: deoxyuridine kinase (ATP:deoxyuridine) | 2'-deoxyuridine + ATP -> ADP + dUMP + H+ | cytoplasm | - | - | -
r_0453: dihydoorotic acid dehydrogenase | (S)-dihydroorotate + fumarate -> orotate + succinate | cytoplasm | 1.3.98.1 | URA1 [YKL216W] | 1409592
r_0820: orotate phosphoribosyltransferase | diphosphate + orotidine 5'-(dihydrogen phosphate) <-> orotate + PRPP | cytoplasm | 2.4.2.10 | URA5 [YML106W] or URA10 [YMR271C] | -
r_1074: uracil phosphoribosyltransferase | PRPP + uracil -> diphosphate + UMP | cytoplasm | 2.4.2.9 | FUR1 [YHR128W] | -
r_1072: UMP kinase | ATP + UMP -> ADP + UDP | cytoplasm | 2.7.4.14 | URA6 [YKL024C] | -
r_0791: nucleoside diphosphatase | H2O + UDP -> H+ + phosphate + UMP | Golgi | 3.6.1.42 | GDA1 [YEL042W] | -
r_0811: nucleoside-diphosphate kinase (ATP:UDP) | ATP + UDP -> ADP + UTP | cytoplasm | 2.7.4.6 | YNK1 [YKL067W] | -
r_0306: CTP synthase (glutamine) | ATP + H2O + L-glutamine + UTP -> ADP + CTP + 2 H+ + L-glutamate + phosphate | cytoplasm | 6.3.4.2 | URA7 [YBL039C] or URA8 [YJR103W] | -
r_0971: ribonucleoside-triphosphate reductase (CTP) | CTP + H+ + TRX1 -> dCTP + H2O + TRX1 disulphide | cytoplasm | - | TRX2 [YGR209C] | -
r_0307: CTP synthase (NH3) | ammonium + ATP + UTP -> ADP + CTP + 2 H+ + phosphate | cytoplasm | 6.3.4.2 | URA7 [YBL039C] or URA8 [YJR103W] | -
r_0973: ribonucleoside-triphosphate reductase (UTP) | H+ + UTP + TRX1 -> dUTP + H2O + TRX1 disulphide | cytoplasm | - | TRX2 [YGR209C] | -
r_0364: dUTP diphosphatase | dUTP + H2O -> diphosphate + dUMP + H+ | cytoplasm | 3.6.1.23 | HAM1 [YJR069C] or DUT1 [YBR252W] | -
r_0821: orotidine-5'-phosphate decarboxylase | H+ + orotidine 5'-(dihydrogen phosphate) -> carbon dioxide + UMP | cytoplasm | 4.1.1.23 | URA3 [YEL021W] | -
r_0977: ribonucleotide reductase | CDP + H+ + TRX1 -> dCDP + H2O + TRX1 disulphide | nucleus | 1.17.4.1 | RNR1 [YER070W] or RNR4 [YGR180C] or RNR3 [YIL066C] or RNR2 [YJL026W] | -
r_1073: UMP kinase | ATP + UMP -> ADP + UDP | nucleus | 2.7.4.14 | URA6 [YKL024C] | -
r_1080: uridylate kinase (dUMP) | ATP + dUMP -> ADP + dUDP | nucleus | 2.7.4.14 | URA6 [YKL024C] | -
r_1615: 5'-nucleotidase (dCMP) | dCMP + H2O -> deoxycytidine + phosphate | cytoplasm | - | YGK1 [YGL101W] or YBR242W | -
r_1690: CMP nucleosidase | CMP + H2O -> cytosine + ribose-5-phosphate | cytoplasm | - | - | -
r_0318: cytosine deaminase | cytosine + H+ + H2O -> ammonium + uracil | cytoplasm | 3.5.4.1 | FCY1 [YPR062W] | -
r_2031: pyrimidine-nucleoside phosphorylase (uracil) | phosphate + uridine <-> alpha-D-ribose 1-phosphate(2-) + uracil | cytoplasm | - | - | -
r_1703: cytidylate kinase (CMP) | ATP + CMP -> ADP + CDP | cytoplasm | - | URA6 [YKL024C] | -
r_0795: nucleoside diphosphate kinase | ATP + CDP -> ADP + CTP | cytoplasm | 2.7.4.6 | YNK1 [YKL067W] | -
r_0976: ribonucleotide reductase | CDP + H+ + TRX1 -> dCDP + H2O + TRX1 disulphide | cytoplasm | 1.17.4.1 | RNR1 [YER070W] or RNR4 [YGR180C] or RNR3 [YIL066C] or RNR2 [YJL026W] | -
r_1704: cytidylate kinase (dCMP) | ATP + dCMP <-> ADP + dCDP | cytoplasm | - | URA6 [YKL024C] | -
r_4357: alkaline phosphatase | H2O + uridine 2'-phosphate -> phosphate + uridine | cytoplasm | 3.1.3.- | - | -
r_1077: uridine kinase (ATP:uridine) | ATP + uridine -> ADP + H+ + UMP | cytoplasm | 2.7.1.48 | DAS2 [YDR020C] or URK1 [YNR012W] | -
r_1078: uridine kinase (GTP:uridine) | GTP + uridine -> GDP + H+ + UMP | cytoplasm | 2.7.1.48 | DAS2 [YDR020C] or URK1 [YNR012W] | -
r_4359: Uridine 3'-monophosphate phosphohydrolase | H2O + 3'-UMP -> phosphate + uridine | cytoplasm | 3.1.3.6 | - | -
r_4370: alkaline phosphatase | H2O + cytidine 2'-phosphate -> cytidine + phosphate | cytoplasm | 3.1.3.- | - | -
r_4747: cytidine kinase (ATP) | ATP + cytidine -> ADP + CMP + H+ | cytoplasm | 2.7.1.48 | URK1 [YNR012W] or DAS2 [YDR020C] | -
r_4413: deoxynucleotide 3'-phosphatase | H2O + thymidine 3'-monophosphate -> phosphate + thymidine | cytoplasm | 3.1.3.34 | - | -
r_4436: nucleotide-specific phosphatase (thymidine 5'-monophosphate) | H2O + thymidine 5'-monophosphate -> phosphate + thymidine | cytoplasm | - | - | -
r_4764: 5-methylcytosine deaminase | H+ + H2O + 5-methylcytosine -> ammonium + thymine | cytoplasm | 3.5.4.1 | FCY1 [YPR062W] | -

Genes: URA2, CPA2, CPA1, URA7, URA8, FCY1, DCD1, URA4, HAM1, DUT1, URA1, GDA1, YNK1, URA5, URA10, URA3, TRX2, RNR1, RNR4, RNR3, RNR2, CDC21, URA6, FUR1, DAS2, URK1, YGK1, YBR242W